Reactions with no subsystem in Escherichia coli (strain K12 / MC4100 / BW2952) (part 5 of 6)
Subsystem of Path2Models BMID000000140983, a genome-scale metabolic model of Escherichia coli (strain K12 / MC4100 / BW2952). It holds 915 reactions and 705 genes.

602. MNXR63343_i, EC 2.3.1.109
   H(+) + N(2)-succinyl-L-ornithinate(1-) + CoA <=> L-ornithinium(1+) + succinyl-CoA  (intracellular)
   Genes: MetaCyc_GI18_1610_MONOMER

603. MNXR61879_i, EC 2.3.1.109
   H(+) + CoA + N(2)-(3-carboxylatopropionyl)-L-arginine(1-) <=> L-argininium(1+) + succinyl-CoA  (intracellular)
   Genes: MetaCyc_GI18_1610_MONOMER

604. MNXR61980_i, EC 2.3.1.46
   CoA + O-succinyl-L-homoserinate(1-) <=> L-homoserine zwitterion + succinyl-CoA  (intracellular)
   Genes: MetaCyc_GI18_3830_MONOMER

605. MNXR62056_i, EC 2.8.3.2
   succinate(2-) + oxalyl-CoA(5-) <=> oxalate(2-) + succinyl-CoA  (intracellular)

606. MNXR62033_i, EC 5.4.99.2
   (R)-methylmalonyl-CoA <=> succinyl-CoA  (intracellular)
   Genes: MetaCyc_GI18_2747_MONOMER

607. MNXR64187_i, EC 6.2.1.5
   ADP + phosphate + succinyl-CoA <=> CoA + succinate(2-) + ATP  (intracellular)
   Genes: MetaCyc_GI18_609_MONOMER or MetaCyc_GI18_610_MONOMER

608. R02508 (MNXR15065_i), EC 2.5.1.48
   H(+) + succinate(2-) + cystathionine <=> L-cysteine zwitterion + O-succinyl-L-homoserinate(1-)  (intracellular)
   Genes: BWG_3608
   KEGG R02508

609. MNXR21031_i
   (5-hydroxyindol-3-yl)acetaldehyde + L-cysteine zwitterion <=> 5-hydroxyindole thiazolidine carboxylate + H2O  (intracellular)

610. MNXR20243_i, EC 2.5.1.-
   O-phosphonato-L-homoserine(2-) + L-cysteine zwitterion <=> L-cystathionine dizwitterion + phosphate  (intracellular)
   Genes: MetaCyc_GI18_3756_MONOMER

611. MNXR55084_i, EC 1.4.3.-, 1.4.3.16
   H(+) + succinate(2-) + Iminoaspartate <=> L-aspartate(1-) + fumarate(2-)  (intracellular)
   Genes: MetaCyc_GI18_2420_MONOMER

612. MNXR20784_i, EC 6.3.4.5
   H(+) + canavaninosuccinate + diphosphate(3-) + AMP <=> O-ureidohomoserine + ATP + L-aspartate(1-)  (intracellular)
   Genes: MetaCyc_GI18_2990_MONOMER

613. MNXR23556_i, EC 2.1.3.-
   carbamoyl phosphate(2-) + L-canaline <=> O-ureidohomoserine + phosphate  (intracellular)
   Genes: MetaCyc_GI18_2700_MONOMER or MetaCyc_GI18_4127_MONOMER

614. MNXR22505_i, EC 4.3.2.1
   L-canavanine + fumarate(2-) <=> canavaninosuccinate  (intracellular)
   Genes: MetaCyc_GI18_3776_MONOMER

615. MNXR62034_i, EC 3.7.1.14
   H2O + (2Z,4E)-2-hydroxy-6-oxonona-2,4-diene-1,9-dioate <=> H(+) + succinate(2-) + 2-Hydroxy-2,4-pentadienoate  (intracellular)

616. MNXR63002_i
   2-Hydroxy-2,4-pentadienoate <=> (3Z)-2-oxopent-3-enoate  (intracellular)

617. MNXR64188_i, EC 6.2.1.4
   H(+) + CoA + succinate(2-) + GTP <=> GDP(2-) + phosphate + succinyl-CoA  (intracellular)
   Genes: MetaCyc_GI18_609_MONOMER or MetaCyc_GI18_610_MONOMER

618. MNXR55552_i, EC 2.7.6.5
   H(+) + guanosine 3',5'-bis(diphosphate) + AMP <=> ATP + GDP(2-)  (intracellular)
   Genes: MetaCyc_GI18_2615_MONOMER or MetaCyc_GI18_3470_MONOMER

619. MNXR61898_i, EC 2.4.1.29
   GDP(2-) + a 1,4-β-D-glucan <=> cellulose + GDP-D-glucose  (intracellular)
   Genes: MetaCyc_GI18_3345_MONOMER or MetaCyc_GI18_3348_MONOMER

620. MNXR61899_i, EC 2.4.1.12
   cellulose + UDP <=> cellulose + UDP-D-glucose(2-)  (intracellular)
   Genes: MetaCyc_GI18_3345_MONOMER or MetaCyc_GI18_3347_MONOMER or MetaCyc_GI18_3348_MONOMER

621. MNXR49662_i, EC 3.2.1.4
   cellodextrin <=> cellulose + H2O  (intracellular)
   Genes: MetaCyc_GI18_3346_MONOMER

622. MNXR63880_i, EC 2.4.1.73
   H(+) + UDP + galactosyl-(glucosyl)2-(heptosyl)3-Kdo2-lipid A-bisphosphate <=> UDP-D-glucose(2-) + galactosyl-glucosyl-(heptosyl)3-Kdo2-lipid A-bisphosphate  (intracellular)
   Genes: MetaCyc_GI18_3447_MONOMER

623. MNXR63879_i, EC 2.4.1.44
   H(+) + UDP + galactosyl-glucosyl-(heptosyl)3-Kdo2-lipid A-bisphosphate <=> UDP-alpha-D-galactose + glucosyl-(heptosyl)3-Kdo2-lipid A-bisphosphate  (intracellular)
   Genes: MetaCyc_GI18_3448_MONOMER

624. MNXR37957_i, EC 2.7.1.-
   H(+) + ADP + glucosyl-(heptosyl)3-Kdo2-lipid A-bisphosphate <=> ATP + glucosyl-(heptosyl)3-Kdo2-lipid A-phosphate  (intracellular)
   Genes: MetaCyc_GI18_3445_MONOMER

625. MNXR37956_i, EC 2.4.-.-
   H(+) + ADP + glucosyl-(heptosyl)3-Kdo2-lipid A-phosphate <=> ADP-L-glycero-beta-D-manno-heptose + glucosyl-(heptosyl)2-Kdo2-lipid A-phosphate  (intracellular)
   Genes: MetaCyc_GI18_3452_MONOMER

626. MNXR37955_i, EC 2.7.1.-
   H(+) + ADP + glucosyl-(heptosyl)2-Kdo2-lipid A-phosphate <=> ATP + glucosyl-(heptosyl)2-Kdo2-lipid A  (intracellular)
   Genes: MetaCyc_GI18_3450_MONOMER

627. MNXR63878_i, EC 2.4.1.-
   H(+) + UDP + glucosyl-(heptosyl)2-Kdo2-lipid A <=> UDP-D-glucose(2-) + (heptosyl)2-Kdo2-lipid A  (intracellular)
   Genes: MetaCyc_GI18_3451_MONOMER

628. MNXR37951_i, EC 2.-.-.-
   H(+) + ADP + (heptosyl)2-Kdo2-lipid A <=> ADP-L-glycero-beta-D-manno-heptose + heptosyl-Kdo2-lipid A  (intracellular)
   Genes: MetaCyc_GI18_3440_MONOMER or MetaCyc_GI18_3441_MONOMER

629. MNXR37961_i, EC 2.4.-.-
   H(+) + ADP + lipid A-core <=> ADP-L-glycero-beta-D-manno-heptose + galactosyl-(glucosyl)3-(heptosyl)3-Kdo2-lipid A-bisphosphate  (intracellular)
   Genes: MetaCyc_GI18_3443_MONOMER

630. MNXR63881_i, EC 2.4.1.58
   H(+) + UDP + galactosyl-(glucosyl)3-(heptosyl)3-Kdo2-lipid A-bisphosphate <=> UDP-D-glucose(2-) + galactosyl-(glucosyl)2-(heptosyl)3-Kdo2-lipid A-bisphosphate  (intracellular)
   Genes: MetaCyc_GI18_3446_MONOMER

631. MNXR63367_i, EC 2.4.1.11
   a glucosylated glycogenin + UDP <=> a glucosylated glycogenin + UDP-D-glucose(2-)  (intracellular)
   Genes: MetaCyc_GI18_3245_MONOMER

632. MNXR37953_i, EC 2.4.-.-
   2 H(+) + ADP-L-glycero-beta-D-manno-heptose + Kdo2-lipid A(6-) <=> ADP + heptosyl-Kdo2-lipid A  (intracellular)
   Genes: MetaCyc_GI18_3441_MONOMER

633. MNXR63988_i, EC 1.17.4.-
   H2O + dGDP + an oxidized NrdH glutaredoxin-like protein <=> GDP(2-) + a reduced NrdH glutaredoxin-like protein  (intracellular)

634. MNXR62119_i, EC 1.17.4.-
   CDP + an oxidized NrdH glutaredoxin-like protein <=> H2O + dCDP + a reduced NrdH glutaredoxin-like protein  (intracellular)

635. MNXR63986_i, EC 1.17.4.-
   UDP + a reduced NrdH glutaredoxin-like protein <=> H2O + dUDP + an oxidized NrdH glutaredoxin-like protein  (intracellular)

636. MNXR63987_i, EC 1.17.4.-
   H2O + dADP + an oxidized NrdH glutaredoxin-like protein <=> ADP + a reduced NrdH glutaredoxin-like protein  (intracellular)

637. MNXR55553_i, EC 3.2.1.-
   H(+) + H2O + GDP-alpha-D-mannose <=> H(+) + D-mannopyranose + GDP(2-)  (intracellular)
   Genes: MetaCyc_GI18_1905_MONOMER

638. Itaconate:CoA ligase (GDP-forming) (MNXR55661_i), EC 6.2.1.4
   H(+) + CoA + itaconate(2-) + GTP <=> itaconyl-CoA(5-) + GDP(2-) + phosphate  (intracellular)
   Genes: MetaCyc_GI18_609_MONOMER or MetaCyc_GI18_610_MONOMER
   KEGG R02405

639. RXN-14063
   adenosylcobinamide + GTP <=> adenosylcobinamide phosphate(1-) + GDP(2-) + H(+)  (intracellular)
   Genes: MetaCyc_GI18_1850_MONOMER

640. MNXR61609_i, EC 2.7.1.156
   H(+) + a purine diphosphate + adenosylcobinamide phosphate(1-) <=> a purine triphosphate + adenosylcobinamide  (intracellular)
   Genes: MetaCyc_GI18_1850_MONOMER

641. MNXR22393_i
   3 H(+) + L-threonate + oxalate(2-) <=> hydrogen peroxide + dehydroascorbate (bicyclic form)  (intracellular)

642. MNXR22397_i
   3 H(+) + cyclic-2,3-O-oxalyl-L-threonate <=> dehydroascorbate (bicyclic form)  (intracellular)

643. MNXR22392_i
   H(+) + H2O + L-dehydroascorbate <=> dehydroascorbate (bicyclic form)  (intracellular)

644. MNXR22391_i
   H(+) + 2,3-diketogulonate <=> dehydroascorbate (bicyclic form)  (intracellular)

645. MNXR20389_i, EC 1.4.4.2
   glycine + a [glycine-cleavage complex H protein] N6-lipoyl-L-lysine <=> a [glycine-cleavage complex H protein] N6-aminomethyldihydrolipoyl-L-lysine + CO(2)  (intracellular)
   Genes: MetaCyc_GI18_2735_MONOMER

646. MNXR22886_i, EC 4.1.1.72
   H(+) + 3-methyl-2-oxobutanoate <=> CO(2) + isobutyraldehyde  (intracellular)

647. R03758 (MNXR731_i), EC 1.1.1.103
   2 H(+) + L-2-amino-3-oxobutanoate <=> ammonioacetone + CO(2)  (intracellular)
   KEGG R03758

648. MNXR26379_i, EC 1.17.1.4
   2 H(+) + NADH(2-) + urate <=> 9H-xanthine + H2O + NAD(+)  (intracellular)
   Genes: MetaCyc_GI18_2696_MONOMER or MetaCyc_GI18_2697_MONOMER or MetaCyc_GI18_2698_MONOMER

649. R04049 (MNXR1516_i), EC 1.1.1.125
   H(+) + NADH(2-) + 3-dehydro-2-deoxy-D-gluconate <=> 2-deoxy-D-gluconate + NAD(+)  (intracellular)
   Genes: MetaCyc_GI18_2681_MONOMER
   KEGG R04049

650. NADH:trimethylamine-N-oxide oxidoreductase (MNXR7315_i), EC 1.6.6.9, 1.7.2.3
   H2O + trimethylamine + NAD(+) <=> 2 H(+) + NADH(2-) + trimethylamine N-oxide  (intracellular)
   Genes: MetaCyc_GI18_1739_MONOMER
   KEGG R02559

651. MNXR20332_i, EC 5.3.3.8
   a cis-3-enoyl-CoA <=> a trans-2-enoyl-CoA  (intracellular)
   Genes: MetaCyc_GI18_3663_MONOMER

652. MNXR22911_i, EC 4.2.1.119
   H2O + a trans-2-enoyl-CoA <=> a (3R)-3-hydroxyacyl-CoA  (intracellular)
   Genes: MetaCyc_GI18_1259_MONOMER or MetaCyc_GI18_1266_MONOMER

653. MNXR22956_i, EC 4.2.1.17
   a cis-2-enoyl-CoA + H2O <=> a (3R)-3-hydroxyacyl-CoA  (intracellular)
   Genes: MetaCyc_GI18_1259_MONOMER or MetaCyc_GI18_1266_MONOMER

654. MNXR24114_i, EC 2.7.7.63
   H(+) + an apo glycine-cleavage complex H protein + lipoate + ATP <=> diphosphate(3-) + AMP + a [glycine-cleavage complex H protein] N6-lipoyl-L-lysine  (intracellular)
   Genes: MetaCyc_GI18_4251_MONOMER

655. MNXR62758_i, EC 2.7.7.63
   AMP + a [glycine-cleavage complex H protein] N6-lipoyl-L-lysine <=> an apo glycine-cleavage complex H protein + lipoyl-AMP(1-)  (intracellular)
   Genes: MetaCyc_GI18_4251_MONOMER

656. MNXR63595_i, EC 2.7.7.63
   AMP + a [lipoyl-carrier protein] N6-lipoyl-L-lysine <=> lipoyl-AMP(1-) + lipoylprotein  (intracellular)
   Genes: MetaCyc_GI18_4251_MONOMER

657. MNXR62751_i, EC 3.5.1.-
   H2O + a [lipoyl-carrier protein] N6-lipoyl-L-lysine <=> lipoate + lipoylprotein  (intracellular)

658. MNXR62752_i, EC 2.3.1.200
   a [lipoyl-carrier protein] N6-lipoyl-L-lysine + glycine cleavage system lipoyl carrier <=> a [glycine-cleavage complex H protein] N6-lipoyl-L-lysine + lipoylprotein  (intracellular)

659. MNXR36946_i, EC 3.6.1.19
   H2O + ribonucleoside triphosphate <=> H(+) + diphosphate(3-) + a nucleoside monophosphate  (intracellular)
   Genes: MetaCyc_GI18_97_MONOMER or MetaCyc_GI18_2612_MONOMER

660. MNXR38002_i, EC 3.1.13.5
   a tRNA precursor with a short 3' extension <=> an uncharged tRNA + a nucleoside monophosphate  (intracellular)
   Genes: MetaCyc_GI18_1667_MONOMER

661. MNXR24308_i, EC 3.1.26.5
   a tRNA precursor with a 5' extension <=> a single-stranded RNA + an uncharged tRNA  (intracellular)
   Genes: MetaCyc_GI18_1513_MONOMER or MetaCyc_GI18_2112_MONOMER or MetaCyc_GI18_3064_MONOMER or MetaCyc_GI18_3525_MONOMER

662. MNXR19665_i, EC 3.1.26.5
   a tRNA precursor with a 5' extension and a short 3' extension <=> a single-stranded RNA + a tRNA precursor with a short 3' extension  (intracellular)
   Genes: MetaCyc_GI18_1513_MONOMER or MetaCyc_GI18_2112_MONOMER or MetaCyc_GI18_3064_MONOMER or MetaCyc_GI18_3525_MONOMER

663. MNXR19661_i, EC 3.1.26.12
   RNase E degradation substrate mRNA <=> a single-stranded RNA  (intracellular)
   Genes: MetaCyc_GI18_968_MONOMER or MetaCyc_GI18_1513_MONOMER or MetaCyc_GI18_2112_MONOMER or MetaCyc_GI18_3064_MONOMER

664. MNXR24321_i, EC 3.1.26.12
   RNase E mRNA processing substrate <=> RNase E processing product mRNA + a single-stranded RNA  (intracellular)
   Genes: MetaCyc_GI18_968_MONOMER or MetaCyc_GI18_1513_MONOMER or MetaCyc_GI18_2112_MONOMER or MetaCyc_GI18_3064_MONOMER

665. MNXR24322_i, EC 3.1.26.12
   5S rRNA + 2 a single-stranded RNA <=> 9S rRNA  (intracellular)
   Genes: MetaCyc_GI18_968_MONOMER or MetaCyc_GI18_1513_MONOMER or MetaCyc_GI18_2112_MONOMER or MetaCyc_GI18_3064_MONOMER

666. MNXR19663_i, EC 3.1.26.3
   RNase III mRNA processing substrate <=> RNase III processing product mRNA + 2 a single-stranded RNA  (intracellular)
   Genes: MetaCyc_GI18_1513_MONOMER or MetaCyc_GI18_2112_MONOMER or MetaCyc_GI18_2413_MONOMER or MetaCyc_GI18_3064_MONOMER

667. MNXR24323_i, EC 3.1.26.12
   RNase G degradation substrate mRNA <=> 2 a single-stranded RNA  (intracellular)
   Genes: MetaCyc_GI18_968_MONOMER or MetaCyc_GI18_1513_MONOMER or MetaCyc_GI18_2112_MONOMER or MetaCyc_GI18_3064_MONOMER

668. MNXR38000_i, EC 2.7.7.56
   ribonucleoside diphosphate + an uncharged tRNA <=> a tRNA precursor with a short 3' extension + phosphate  (intracellular)
   Genes: MetaCyc_GI18_2877_MONOMER or MetaCyc_GI18_3463_MONOMER

669. MNXR61640_i, EC 3.1.13.5
   a nucleoside monophosphate + polynucleotide <=> a tRNA precursor  (intracellular)
   Genes: MetaCyc_GI18_1667_MONOMER

670. MNXR24844_i, EC 2.7.7.72
   ATP + a tRNA precursor + 2 CTP(3-) <=> 3 diphosphate(3-) + a tRNA containing a 3' CCA end  (intracellular)
   Genes: MetaCyc_GI18_2877_MONOMER

671. Deoxynucleoside triphosphate:DNA deoxynucleotidyltransferase (MNXR59141_i), EC 2.7.7.31, 2.7.7.49, 2.7.7.7
   2'-deoxyribonucleoside triphosphate + DNA <=> diphosphate(3-) + DNA  (intracellular)
   Genes: MetaCyc_GI18_58_MONOMER or MetaCyc_GI18_180_MONOMER or MetaCyc_GI18_212_MONOMER or MetaCyc_GI18_226_MONOMER or MetaCyc_GI18_364_MONOMER or MetaCyc_GI18_527_MONOMER or MetaCyc_GI18_984_MONOMER or MetaCyc_GI18_1045_MONOMER or MetaCyc_GI18_1046_MONOMER or MetaCyc_GI18_1708_MONOMER or MetaCyc_GI18_3522_MONOMER or MetaCyc_GI18_3680_MONOMER or MetaCyc_GI18_4132_MONOMER
   KEGG R00379

672. MNXR36846_i, EC 3.1.11.2
   DNA <=> DNA + a nucleoside monophosphate  (intracellular)
   Genes: MetaCyc_GI18_1612_MONOMER

673. MNXR38001_i, EC 3.1.13.5
   a tRNA precursor with a 5' extension and a short 3' extension <=> a tRNA precursor with a 5' extension + a nucleoside monophosphate  (intracellular)
   Genes: MetaCyc_GI18_1667_MONOMER

674. MNXR37999_i, EC 2.7.7.56
   ribonucleoside diphosphate + a tRNA precursor with a 5' extension <=> a tRNA precursor with a 5' extension and a short 3' extension + phosphate  (intracellular)
   Genes: MetaCyc_GI18_2877_MONOMER or MetaCyc_GI18_3463_MONOMER

675. MNXR24313_i, EC 3.1.26.12
   a polycistronic tRNA precursor <=> a tRNA precursor with a 5' extension and a short 3' extension + a polycistronic tRNA precursor  (intracellular)
   Genes: MetaCyc_GI18_968_MONOMER or MetaCyc_GI18_1513_MONOMER or MetaCyc_GI18_2112_MONOMER or MetaCyc_GI18_3064_MONOMER

676. MNXR37998_i, EC 3.1.13.1
   a tRNA precursor with a 5' extension and a long 3' trailer <=> a tRNA precursor with a 5' extension and a short 3' extension + a nucleoside monophosphate  (intracellular)
   Genes: MetaCyc_GI18_1161_MONOMER or MetaCyc_GI18_1513_MONOMER or MetaCyc_GI18_2112_MONOMER or MetaCyc_GI18_3064_MONOMER

677. MNXR37948_i, EC 3.1.11.-
   DNA <=> a nucleoside monophosphate  (intracellular)
   Genes: MetaCyc_GI18_226_MONOMER

678. MNXR61655_i, EC 3.1.26.4
   H2O + a RNA-DNA hybrid <=> DNA + a nucleoside monophosphate  (intracellular)
   Genes: MetaCyc_GI18_179_MONOMER or MetaCyc_GI18_211_MONOMER

679. MNXR61639_i, EC 3.1.13.3
   H2O + oligonucleotide <=> a nucleoside monophosphate  (intracellular)
   Genes: MetaCyc_GI18_4041_MONOMER

680. MNXR61637_i, EC 3.1.11.6
   H2O + single-stranded DNA <=> a single-stranded oligodeoxyribonucleotide + a nucleoside monophosphate  (intracellular)
   Genes: MetaCyc_GI18_316_MONOMER or MetaCyc_GI18_2351_MONOMER

681. MNXR38004_i, EC 3.1.13.1
   a nucleoside monophosphate <=> mutated tRNA  (intracellular)
   Genes: MetaCyc_GI18_1161_MONOMER

682. MNXR37944_i, EC 3.1.13.1
   a tRNA precursor with a 5' extension and a long 3' trailer <=> a tRNA precursor with a 5' extension + a nucleoside monophosphate  (intracellular)
   Genes: MetaCyc_GI18_1161_MONOMER

683. MNXR36848_i, EC 3.1.13.1
   a nucleoside monophosphate <=> RNase II degradation substrate mRNA  (intracellular)
   Genes: MetaCyc_GI18_1161_MONOMER or MetaCyc_GI18_1513_MONOMER or MetaCyc_GI18_2112_MONOMER or MetaCyc_GI18_3064_MONOMER

684. MNXR61670_i, EC 3.1.4.1
   H2O + oligonucleotide <=> a nucleoside monophosphate + oligonucleotide  (intracellular)
   Genes: MetaCyc_GI18_1865_MONOMER

685. MNXR61634_i, EC 3.1.11.1
   H2O + DNA <=> DNA + a nucleoside monophosphate  (intracellular)
   Genes: MetaCyc_GI18_1865_MONOMER

686. 5'-ribonucleotide phosphohydrolase (MNXR36394_i), EC 3.1.3.31, 3.1.3.5
   H2O + a nucleoside monophosphate <=> ribonucleoside + phosphate  (intracellular)
   Genes: MetaCyc_GI18_374_MONOMER or MetaCyc_GI18_558_MONOMER
   KEGG R07297

687. Nucleotide phosphohydrolase (MNXR48454_i), EC 3.1.3.31
   H2O + a nucleotide <=> ribonucleoside + phosphate  (intracellular)
   Genes: MetaCyc_GI18_4238_MONOMER
   KEGG R01572

688. 3'-Ribonucleotide phosphohydrolase (MNXR56444_i), EC 3.1.3.31, 3.1.3.6
   H2O + nucleoside 3'-phosphate <=> ribonucleoside + phosphate  (intracellular)
   Genes: MetaCyc_GI18_4091_MONOMER
   KEGG R03060

689. MNXR61647_i, EC 3.1.21.7
   H2O + DNA <=> a 5'-phospho terminated DNA + a 3'-hydroxy terminated DNA  (intracellular)
   Genes: MetaCyc_GI18_4243_MONOMER

690. MNXR36914_i, EC 3.2.2.23
   DNA + 2,6-diamino-5-formamido-4-hydroxypyrimidine <=> a DNA containing ring-opened 7-methylguanine + H2O  (intracellular)
   Genes: MetaCyc_GI18_3455_MONOMER

691. MNXR61738_i, EC 3.2.2.21
   DNA + an alkylated nucleobase <=> an alkylated DNA + H2O  (intracellular)
   Genes: MetaCyc_GI18_1922_MONOMER or MetaCyc_GI18_3365_MONOMER

692. MNXR24306_i, EC 3.1.26.12
   a polycistronic tRNA precursor <=> a polycistronic tRNA precursor + a tRNA precursor with a 5' extension and a long 3' trailer  (intracellular)
   Genes: MetaCyc_GI18_968_MONOMER or MetaCyc_GI18_1513_MONOMER or MetaCyc_GI18_2112_MONOMER or MetaCyc_GI18_3064_MONOMER

693. MNXR21418_i, EC 2.7.7.80
   a carboxy-adenylated small subunit of molybdopterin synthase + diphosphate(3-) <=> a small subunit of molybdopterin synthase + ATP  (intracellular)

694. MNXR63502_i, EC 2.7.7.75
   H(+) + ATP + molybdopterin(3-) <=> diphosphate(3-) + adenylyl-molybdopterin  (intracellular)
   Genes: MetaCyc_GI18_9_MONOMER

695. adenylyl-molybdopterin:molybdate molybdate transferase (AMP-forming) (MNXR61222_i), EC 2.10.1.1
   H(+) + molybdic acid + adenylyl-molybdopterin <=> 3 H(+) + AMP + H2O + MoO2-molybdopterin cofactor  (intracellular)
   Genes: MetaCyc_GI18_712_MONOMER
   KEGG R09735

696. MNXR63860_i, EC 2.7.7.77
   H(+) + MoO2-molybdopterin cofactor + GTP <=> diphosphate(3-) + Mo(VI)-molybdopterin guanine dinucleotide  (intracellular)
   Genes: MetaCyc_GI18_3673_MONOMER

697. MNXR62135_i, EC 2.9.1.2
   selenophosphate + O-phospho-L-seryl-tRNA(Sec) <=> diphosphate(3-) + H2O + L-selenocysteinyl-tRNA(Sec)  (intracellular)
   Genes: MetaCyc_GI18_3410_MONOMER

698. diphosphate phosphohydrolase (MNXR4373_i), EC 3.6.1.1
   H(+) + 2 phosphate <=> diphosphate(3-) + H2O  (intracellular)
   Genes: MetaCyc_GI18_4103_MONOMER
   KEGG R00004

699. MNXR20707_i
   diphosphate(3-) + AMP + 3-phenylpropionyl-CoA <=> CoA + 3-phenylpropionate + ATP  (intracellular)

700. MNXR63935_i, EC 2.5.1.75
   Dimethylallyl diphosphate + polynucleotide <=> diphosphate(3-) + a tRNA containing N6-dimethylallyladenosine  (intracellular)
   Genes: MetaCyc_GI18_4050_MONOMER

701. MNXR63196_i, EC 6.3.4.19
   2 H(+) + diphosphate(3-) + AMP + a [tRNAIle2]-2-lysidine34 <=> a [tRNAIle2]-cytidine34 + ATP + L-lysinium(1+)  (intracellular)
   Genes: MetaCyc_GI18_184_MONOMER

702. MNXR62071_i, EC 2.7.7.19
   ATP + messenger RNA <=> diphosphate(3-) + messenger RNA  (intracellular)
   Genes: MetaCyc_GI18_139_MONOMER

703. MNXR20777_i, EC 6.5.1.4
   diphosphate(3-) + Cyclic-Phosphate-Terminated-RNAs + AMP <=> 3-Prime-Phosphate-Terminated-RNAs + ATP  (intracellular)
   Genes: MetaCyc_GI18_3237_MONOMER

704. MNXR14612_i, EC 2.7.7.48, 2.7.7.6
   diphosphate(3-) + RNA <=> RNA + ribonucleoside triphosphate  (intracellular)
   Genes: MetaCyc_GI18_3110_MONOMER or MetaCyc_GI18_3803_MONOMER or MetaCyc_GI18_3804_MONOMER

705. MNXR17217_i, EC 2.7.7.56, 2.7.7.8
   RNA + ribonucleoside diphosphate <=> RNA + phosphate  (intracellular)
   Genes: MetaCyc_GI18_2877_MONOMER or MetaCyc_GI18_3463_MONOMER or MetaCyc_GI18_2981_MONOMER

706. MNXR61660_i, EC 3.1.27.1, 3.1.27.5
   RNA + H2O <=> a 3' phosphooligonucleotide + nucleoside 3'-phosphate  (intracellular)
   Genes: MetaCyc_GI18_500_MONOMER or MetaCyc_GI18_1513_MONOMER or MetaCyc_GI18_2112_MONOMER or MetaCyc_GI18_3064_MONOMER

707. Nucleoside-2',3'-cyclic-phosphate 3'-nucleotidohydrolase (MNXR56468_i), EC 3.1.4.16
   H2O + a nucleoside 2',3'-cyclic phosphate <=> H(+) + nucleoside 3'-phosphate  (intracellular)
   Genes: MetaCyc_GI18_2877_MONOMER or MetaCyc_GI18_4091_MONOMER
   KEGG R03423

708. ATP:nucleoside-diphosphate phosphotransferase (MNXR8314_i), EC 2.7.4.6
   H(+) + ATP + ribonucleoside diphosphate <=> ribonucleoside triphosphate + ADP  (intracellular)
   Genes: MetaCyc_GI18_2360_MONOMER
   KEGG R00331

709. GTP:GTP guanylyltransferase (MNXR8828_i), EC 2.7.7.65
   2 diphosphate(3-) + c-di-GMP(2-) <=> 2 GTP  (intracellular)
   Genes: MetaCyc_GI18_281_MONOMER or MetaCyc_GI18_719_MONOMER or MetaCyc_GI18_913_MONOMER or MetaCyc_GI18_1217_MONOMER or MetaCyc_GI18_1356_MONOMER or MetaCyc_GI18_1386_MONOMER or MetaCyc_GI18_1648_MONOMER or MetaCyc_GI18_1649_MONOMER or MetaCyc_GI18_1657_MONOMER or MetaCyc_GI18_1817_MONOMER or MetaCyc_GI18_2234_MONOMER
   KEGG R08057

710. MNXR20058_i, EC 6.3.4.9
   diphosphate(3-) + AMP + [methylmalonyl-CoA:pyruvate carboxytransferase] <=> a apo-[methylmalonyl-CoA:pyruvate carboxytransferase] + ATP + biotin  (intracellular)
   Genes: MetaCyc_GI18_3790_MONOMER

711. MNXR24126_i
   diphosphate(3-) + AMP + a tRNA 2-thiouridine34 + a [TusE sulfur carrier protein]-L-cysteine <=> a tRNA uridine34 + a [TusE sulfur carrier protein]-S-sulfanylcysteine + ATP  (intracellular)
   Genes: MetaCyc_GI18_1018_MONOMER

712. MNXR64146_i, EC 6.2.1.-
   diphosphate(3-) + AMP + a (R)-2-hydroxy straight chain 2,3,4-saturated fatty acyl CoA <=> CoA + ATP + a (R)-2-hydroxy straight chain 2,3,4-saturated fatty acid  (intracellular)

713. MNXR55232_i
   2-Amino-4-hydroxy-6-hydroxymethyl-7,8-dihydropteridine diphosphate + 4-(β-D-ribofuranosyl)aminobenzene-5'-phosphate <=> 2 H(+) + diphosphate(3-) + 7,8-H2pterin-6-yl-methyl-4-(β-D-ribofuranosyl)aminobenzene 5'-phosphate  (intracellular)
   Genes: MetaCyc_GI18_2995_MONOMER

714. MNXR20434_i, EC 2.7.7.42
   ATP + a glutamine synthase <=> diphosphate(3-) + adenylyl-glutamine synthase  (intracellular)
   Genes: MetaCyc_GI18_2874_MONOMER

715. MNXR63945_i, EC 3.1.7.2
   H(+) + diphosphate(3-) + GTP <=> H(+) + guanosine 3'-diphosphate 5'-triphosphate + H2O  (intracellular)
   Genes: MetaCyc_GI18_3470_MONOMER

716. MNXR37323_i, EC 6.2.1.-
   diphosphate(3-) + AMP + OPC8-CoA <=> CoA + ATP + 3-oxo-2-(cis-2'-pentenyl)-cyclopentane-1-octanoate  (intracellular)

717. MNXR21892_i, EC 6.5.1.-
   diphosphate(3-) + AMP + a 2'-phospho-[ligated tRNA] <=> a 5' half-tRNA molecule with a 2',3' cyclic phosphate on its 3' end + ATP + a 3' half-tRNA molecule with a hydroxyl on its 5' end  (intracellular)
   Genes: MetaCyc_GI18_535_MONOMER

718. MNXR24190_i, EC 6.5.1.-
   a 3' half-tRNA molecule with a hydroxyl on its 5' end <=> a ligated tRNA  (intracellular)
   Genes: MetaCyc_GI18_143_MONOMER

719. MNXR20224_i, EC 6.2.1.22
   acetate + ATP + a [citrate-lyase] (thiol form) <=> diphosphate(3-) + AMP + a [citrate-lyase] (acetyl form)  (intracellular)
   Genes: MetaCyc_GI18_507_MONOMER

720. MNXR19391_i, EC 2.3.1.49
   S-acetylphosphopantotheine(2-) + a [citrate-lyase] (thiol form) <=> D-pantetheine 4'-phosphate + a [citrate-lyase] (acetyl form)  (intracellular)

721. MNXR20227_i, EC 3.1.2.16
   6 H2O + a [citrate-lyase] (acetyl form) <=> 6 acetate + a [citrate-lyase] (thiol form)  (intracellular)

722. MNXR20229_i, EC 2.8.3.10
   citrate + a [citrate-lyase] (acetyl form) <=> a [citrate-lyase] (citryl form) + acetate  (intracellular)
   Genes: MetaCyc_GI18_506_MONOMER

723. MNXR20228_i, EC 4.1.3.34
   oxaloacetate + a [citrate-lyase] (acetyl form) <=> a [citrate-lyase] (citryl form)  (intracellular)
   Genes: MetaCyc_GI18_506_MONOMER

724. MNXR62886_i, EC 6.2.1.20
   stearate + ATP + holo-[acyl-carrier protein] <=> diphosphate(3-) + AMP + a stearoyl-[acp]  (intracellular)
   Genes: MetaCyc_GI18_2673_MONOMER

725. MNXR3900_i, EC 3.6.1.-
   H2O + dATP <=> H(+) + diphosphate(3-) + dAMP  (intracellular)
   Genes: MetaCyc_GI18_1731_MONOMER

726. MNXR37478_i
   a DsrC protein with an intramolecular disulfide bond + hydrogen sulfide <=> [DsrC] persulfide  (intracellular)

727. MNXR23192_i
   H(+) + HSO(3)(-) <=> HSO(3)(-)  (intracellular)

728. MNXR55407_i, EC 1.14.14.5
   H(+) + butanal + H2O + flavin mononucleotide + HSO(3)(-) <=> FMNH2 + dioxygen + butane-1-sulfonate  (intracellular)
   Genes: MetaCyc_GI18_821_MONOMER

729. MNXR55404_i, EC 1.14.14.5
   H(+) + H2O + glycolaldehyde + flavin mononucleotide + HSO(3)(-) <=> 2-hydroxyethane-1-sulfonate + FMNH2 + dioxygen  (intracellular)
   Genes: MetaCyc_GI18_821_MONOMER

730. MNXR63782_i, EC 1.4.3.4
   H2O + dioxygen + monoamine <=> hydrogen peroxide + aldehyde + an alkylamine  (intracellular)
   Genes: MetaCyc_GI18_1258_MONOMER

731. MNXR22215_i
   2 Fe(2+) + 2 dioxygen <=> 2 Fe(3+) + 2 superoxide  (intracellular)

732. MNXR62621_i
   H(+) + Fe(2+) + hydrogen peroxide <=> Fe(3+) + H2O + hydroxyl  (intracellular)

733. MNXR62372_i
   H(+) + 8-oxo-dGTP <=> dGTP(3-) + hydroxyl  (intracellular)

734. MNXR62371_i
   H(+) + 8-oxo-GTP <=> GTP + hydroxyl  (intracellular)

735. superoxide:superoxide oxidoreductase (MNXR4893_i), EC 1.15.1.1
   2 H(+) + 2 superoxide <=> hydrogen peroxide + dioxygen  (intracellular)
   Genes: MetaCyc_GI18_1507_MONOMER or MetaCyc_GI18_1517_MONOMER or MetaCyc_GI18_3726_MONOMER
   KEGG R00275

736. R09996 (MNXR21517_i)
   dioxygen + dinitrogen <=> 2 nitric oxide  (intracellular)
   KEGG R09996

737. MNXR24167_i
   2 H(+) + menadione + 2 superoxide <=> menadiol + 2 dioxygen  (intracellular)
   Genes: MetaCyc_GI18_2850_MONOMER

738. MNXR61452_i, EC 1.13.11.16
   H(+) + (2Z,4E)-2-hydroxy-6-oxonona-2,4-diene-1,9-dioate <=> dioxygen + 3-(2,3-dihydroxyphenyl)propanoate  (intracellular)

739. MNXR22261_i, EC 1.4.3.19
   H(+) + 2-iminoacetate + hydrogen peroxide <=> glycine + dioxygen  (intracellular)

740. L-phenylalanine,tetrahydrobiopterin:oxygen oxidoreductase(4-hydroxylating) (MNXR4244_i), EC 1.14.16.1
   5,6,7,8-tetrahydrobiopterin + dioxygen + L-phenylalanine <=> 4a-hydroxytetrahydrobiopterin + L-tyrosine zwitterion  (intracellular)
   KEGG R07211

741. MNXR61783_i, EC 3.4.21.83, 3.4.24.16, 3.4.24.70
   oligopeptide <=> a peptide  (intracellular)
   Genes: MetaCyc_GI18_3312_MONOMER or MetaCyc_GI18_384_MONOMER or MetaCyc_GI18_451_MONOMER or MetaCyc_GI18_1144_MONOMER or MetaCyc_GI18_1629_MONOMER or MetaCyc_GI18_1711_MONOMER or MetaCyc_GI18_2657_MONOMER or MetaCyc_GI18_2976_MONOMER or MetaCyc_GI18_3062_MONOMER

742. MNXR61807_i, EC 3.4.24.-, 3.4.24.55, 3.4.24.76, 3.4.24.77
   H2O + protein polypeptide chain <=> a peptide  (intracellular)
   Genes: MetaCyc_GI18_384_MONOMER or MetaCyc_GI18_451_MONOMER or MetaCyc_GI18_1144_MONOMER or MetaCyc_GI18_1629_MONOMER or MetaCyc_GI18_1711_MONOMER or MetaCyc_GI18_2657_MONOMER or MetaCyc_GI18_2976_MONOMER or MetaCyc_GI18_3062_MONOMER

743. Phosphoprotein phosphohydrolase (MNXR59120_i), EC 3.1.3.16
   H2O + a phosphoprotein <=> protein polypeptide chain + phosphate  (intracellular)
   Genes: MetaCyc_GI18_1281_MONOMER or MetaCyc_GI18_2566_MONOMER
   KEGG R00164

744. ATP:protein phosphotransferase (MNXR59119_i), EC 2.7.1.13, 2.7.11.1, 2.7.11.10, 2.7.11.11, 2.7.11.12, 2.7.11.13, 2.7.11.17, 2.7.11.21, 2.7.11.22, 2.7.11.24, 2.7.11.25, 2.7.11.30, 2.7.11.8, 2.7.11.9, 2.7.12.1, 2.7.12.2
   ATP + protein polypeptide chain <=> a phosphoprotein + ADP  (intracellular)
   Genes: MetaCyc_GI18_3676_MONOMER
   KEGG R00162

745. L-Leucyl-tRNA:protein leucyltransferase (MNXR59540_i), EC 2.3.2.6
   Leu-tRNA(Leu) + protein polypeptide chain <=> L-leucyl-protein + polynucleotide  (intracellular)
   Genes: MetaCyc_GI18_771_MONOMER
   KEGG R03813

746. MNXR63853_i
   polynucleotide <=> tRNA containing 5,6-dihydrouridine  (intracellular)
   Genes: MetaCyc_GI18_1989_MONOMER or MetaCyc_GI18_3076_MONOMER or MetaCyc_GI18_3924_MONOMER

747. MNXR61873_i, EC 3.1.1.29
   H2O + N-substituted aminoacyl-tRNA <=> an N-substituted amino acid + polynucleotide  (intracellular)
   Genes: MetaCyc_GI18_1066_MONOMER

748. ATP:3'-dephospho-CoA 5-triphosphoribosyltransferase (MNXR55961_i), EC 2.7.8.25
   adenine + 2'-(5''-triphosphoribosyl)-3'-dephospho-CoA <=> ATP + 3'-dephospho-CoA(2-)  (intracellular)
   Genes: MetaCyc_GI18_502_MONOMER or MetaCyc_GI18_503_MONOMER
   KEGG R09675

749. MNXR24137_i, EC 3.2.2.27
   uracil + an AP(apurinic or apyrimidinic) site created by glycosylic bond cleavage <=> a DNA with uracil  (intracellular)
   Genes: MetaCyc_GI18_2426_MONOMER

750. MNXR22800_i
   2 a biotinylated [BCCP monomer] <=> a biotinylated [BCCP dimer]  (intracellular)

751. MNXR9881_i, EC 3.6.1.5
   2 H2O + CTP(3-) <=> H(+) + 2 H(+) + CMP + 2 phosphate  (intracellular)

752. MNXR57496_i, EC 1.11.1.11
   H(+) + ascorbate + L-dehydroascorbate <=> 2 Ascorbate radical  (intracellular)

753. MNXR56782_i, EC 1.11.1.11
   2 H2O + 2 Ascorbate radical <=> 2 H(+) + 2 ascorbate + hydrogen peroxide  (intracellular)

754. MNXR22154_i, EC 1.11.1.11
   H(+) + 2 ascorbate + hydrogen peroxide <=> ascorbate + 2 H2O + L-dehydroascorbate  (intracellular)

755. MNXR63856_i
   sn-glycerol 1-phosphate(2-) + a diacylglycerol prolipoprotein <=> a prolipoprotein + sn-glycerol 3-phosphate(2-)  (intracellular)
   Genes: MetaCyc_GI18_2664_MONOMER

756. MNXR62064_i, EC 2.7.8.20
   an MDO-6-(glycerophospho)-D-glucose + 1,2-diacyl-sn-glycerol <=> an MDO-O-glucose + sn-glycerol 3-phosphate(2-)  (intracellular)
   Genes: MetaCyc_GI18_4222_MONOMER

757. RXN-13805
   hexadecanedioyl-CoA: C37H60N7O19P3S + sn-glycerol 3-phosphate(2-) <=> CoA + 1-C16:0-DCA-2-LPA: C19H35O9P  (intracellular)
   Genes: MetaCyc_GI18_975_MONOMER or MetaCyc_GI18_2880_MONOMER or MetaCyc_GI18_3916_MONOMER